One subsystem of Marvinbryantia_formatexigens_I_52_DSM_14469 (opencobra/cobratoolbox), a genome-scale metabolic model of Marvinbryantia formatexigens: 13 reactions and 19 genes.

- N-acetyl-D-glucosamine <=> N-acetyl-D-mannosamine in the cytosol. N-acetylglucosamine 2-epimerase (EC 5.1.3.8), encoded by 478749.5.peg.1507 or 478749.5.peg.1960.
- ATP + N-acetyl-D-mannosamine => proton + ADP + N-acetyl-D-mannosamine 6-phosphate(2-) in the cytosol. N-acetyl-D-mannosamine kinase (EC 2.7.1.60), encoded by 478749.5.peg.184.
- N-acetyl-D-mannosamine 6-phosphate(2-) <=> N-acetyl-D-glucosamine 6-phosphate(2-) in the cytosol. N-acetylmannosamine 6-phosphate epimerase (EC 5.1.3.9), encoded by 478749.5.peg.185.
- Water + N-acetyl-D-glucosamine 6-phosphate(2-) => acetate + D-Glucosamine 6-phosphate in the cytosol. N-acetylglucosamine-6-phosphate deacetylase (EC 3.5.1.25), encoded by 478749.5.peg.1279 or 478749.5.peg.2475.
- Water + D-Glucosamine 6-phosphate => Ammonium + D-Fructose 6-phosphate in the cytosol. glucosamine-6-phosphate deaminase (EC 3.5.99.6), encoded by 478749.5.peg.1280 or 478749.5.peg.2474.
- L-glutamine + D-Fructose 6-phosphate => L-glutamate(1-) + D-Glucosamine 6-phosphate in the cytosol. glutamine-fructose-6-phosphate transaminase (EC 2.6.1.16), encoded by 478749.5.peg.4306.
- Water + UDP-N-acetyl-alpha-D-glucosamine(2-) <=> proton + N-acetyl-D-mannosamine + UDP in the cytosol. UDP-N-acetyl-D-glucosamine 2-epimerase (Hydrolysis) (EC 3.2.1.183, 5.1.3.14, 5.1.3.7), encoded by 478749.5.peg.3775.
- N-acetylneuraminate => N-acetyl-D-mannosamine + pyruvate in the cytosol. N-Acetylneuraminate lyase (EC 4.1.3.3), encoded by 478749.5.peg.183 or 478749.5.peg.3.
- proton + UTP + N-Acetyl-D-glucosamine 1-phosphate => Diphosphate + UDP-N-acetyl-alpha-D-glucosamine(2-) in the cytosol. UDP-N-acetylglucosamine diphosphorylase (EC 2.7.7.23), encoded by 478749.5.peg.1772.
- UDP-N-acetyl-alpha-D-glucosamine(2-) <=> UDP-N-acetyl-D-mannosamine in the cytosol. UDP-N-acetylglucosamine 2-epimerase (EC 5.1.3.14), encoded by 478749.5.peg.3775.
- UDP-N-acetyl-alpha-D-glucosamine(2-) <=> UDP-N-acetyl-D-galactosamine(2-) in the cytosol. UDP-N-acetylglucosamine 4-epimerase (EC 5.1.3.2, 5.1.3.7), encoded by 478749.5.peg.2485 or 478749.5.peg.2589 or 478749.5.peg.4288.
- Phosphoenolpyruvate + UDP-N-acetyl-alpha-D-glucosamine(2-) <=> hydrogenphosphate + UDP-N-acetyl-3-O-(1-carboxyvinyl)-D-glucosamine in the cytosol. UDP-N-acetylglucosamine 1-carboxyvinyltransferase (EC 2.5.1.7), encoded by 478749.5.peg.2583 or 478749.5.peg.726.
- UDP-D-galactose(2-) => UDP-D-galacto-1,4-furanose in the cytosol. UDPgalactopyranose mutase (EC 5.4.99.9), encoded by 478749.5.peg.2407.

Genes: 478749.5.peg.1507, 478749.5.peg.1960, 478749.5.peg.183, 478749.5.peg.3, 478749.5.peg.1279, 478749.5.peg.2475, 478749.5.peg.185, 478749.5.peg.184, 478749.5.peg.1280, 478749.5.peg.2474, 478749.5.peg.4306, 478749.5.peg.3775, 478749.5.peg.2485, 478749.5.peg.2589, 478749.5.peg.4288, 478749.5.peg.2583, 478749.5.peg.726, 478749.5.peg.1772, 478749.5.peg.2407

Subsystem: Aminosugar metabolism